One subsystem of Gut microbiome atlas model msp_0259, a genome-scale metabolic model of Coprococcus comes (metagenomic species pangenome msp_0259): 16 reactions.
The model file names no subsystems; reactions are grouped by the subsystem or pathway that their identifiers have in BiGG, VMH, KEGG or MetaCyc, so a group may be only a fragment of its pathway.

- ATP + NAD → NADP + ADP in the cytosol. ATP:NAD+ 2'-phosphotransferase (EC 2.7.1.23), no gene assigned.
- ATP + Nicotinamide ribonucleotide ⇌ NAD + PPi in the cytosol. ATP:nicotinamide-nucleotide adenylyltransferase (EC 2.7.7.1, 2.7.7.18), no gene assigned.
- O2 + L-Aspartate → H2O2 + H+ + Iminoaspartate in the cytosol. L-aspartate oxidase (EC 1.4.3.16), no gene assigned.
- Glycerone-phosphate + Iminoaspartate → 2 H2O + Phosphate + H+ + Quinolinate in the cytosol. quinolinate synthase (EC 2.5.1.72), no gene assigned.
- CO2 + PPi + Nicotinate ribonucleotide ⇌ 2 H+ + PRPP + Quinolinate in the cytosol. Nicotinate-nucleotide:pyrophosphate phosphoribosyltransferase (EC 2.4.2.19), no gene assigned.
- PPi + Nicotinate ribonucleotide ⇌ H+ + PRPP + Niacin in the cytosol. Nicotinate D-ribonucleotide:pyrophosphate phosphoribosyltransferase (EC 2.4.2.11), no gene assigned.
- Phosphate + Nicotinate D-ribonucleoside ⇌ Niacin + Ribose 1-phosphate in the cytosol. Nicotinate D-ribonucleoside:orthophosphate ribosyltransferase (EC 2.4.2.1), no gene assigned.
- Phosphate + N-Ribosylnicotinamide ⇌ Nicotinamide + Ribose 1-phosphate in the cytosol. N-Ribosylnicotinamide:orthophosphate ribosyltransferase (EC 2.4.2.1), no gene assigned.
- H2O + Nicotinamide → NH3 + Niacin in the cytosol. Nicotinamide amidohydrolase (EC 3.5.1.19), no gene assigned.
- H2O + Nicotinamide ribonucleotide → NH3 + Nicotinate ribonucleotide in the cytosol. Nicotinamide-D-ribonucleotide amidohydrolase (EC 3.5.1.42), no gene assigned.
- ATP + Nicotinate ribonucleotide ⇌ PPi + Deamido-NAD in the cytosol. ATP:nicotinamide-nucleotide adenylyltransferase (EC 2.7.7.1, 2.7.7.18), no gene assigned.
- H2O + ATP + L-Glutamine + Deamido-NAD → NAD + PPi + AMP + L-Glutamate in the cytosol. Deamido-NAD+:L-glutamine amido-ligase (AMP-forming) (EC 6.3.5.1), no gene assigned.
- H2O + Nicotinate ribonucleotide → Phosphate + H+ + Nicotinate D-ribonucleoside in the cytosol. Nicotinate D-ribonucleotide phosphohydrolase (EC 3.1.3.5), no gene assigned.
- H2O + Nicotinamide ribonucleotide → Phosphate + H+ + N-Ribosylnicotinamide in the cytosol. Nicotinamide ribonucleotide phosphohydrolase (EC 3.1.3.5), no gene assigned.
- H2O + N-Ribosylnicotinamide → H+ + D-Ribose + Nicotinamide in the cytosol. N-Ribosylnicotinamide ribohydrolase (EC 3.2.2.1), no gene assigned.
- H2O + Maleamate → NH3 + Maleate in the cytosol. Pyrazinamidase (EC 3.5.1.-), no gene assigned.

Subsystem: Nicotinate and nicotinamide metabolism